One subsystem of AGORA2 Clostridium perfringens E str JGS1987, a genome-scale metabolic model of Clostridium perfringens E str JGS1987, version 2.01: 12 reactions and 11 genes.

- D-ribulose 5-phosphate(2-) -> 3,4-dihydroxy-2-butanone 4-phosphate + Formate + H+ in the cytosol. 3,4-Dihydroxy-2-butanone-4-phosphate synthase (EC 4.1.99.12), no gene assigned.
- 4-(1-D-Ribitylamino)-5-aminouracil + 3,4-dihydroxy-2-butanone 4-phosphate -> 6,7-Dimethyl-8-(1-D-ribityl)lumazine + 2 H2O + phosphate in the cytosol. riboflavin synthase (EC 2.5.1.9), no gene assigned.
- 2 6,7-Dimethyl-8-(1-D-ribityl)lumazine -> 4-(1-D-Ribitylamino)-5-aminouracil + Riboflavin in the cytosol. riboflavin synthase (EC 2.5.1.9), no gene assigned.
- ATP + Riboflavin -> ADP + FMN + H+ in the cytosol. Riboflavin Kinase (EC 2.7.1.26), encoded by AC3_RS15865 and AC3_RS15865.
- ATP + FMN + H+ -> FAD + Diphosphate in the cytosol. FMN Adenylyltransferase (EC 2.7.7.2), encoded by AC3_RS15865 and AC3_RS15865.
- FMN + H+ + NADH -> Reduced FMN + NAD+ in the cytosol. FMN reductase (EC 1.5.1.29), encoded by WP_003453853.1.
- GTP + 3 H2O -> 2,5-Diamino-6-hydroxy-4-(5-phosphoribosylamino)-pyrimidine + Formate + 2 H+ + Diphosphate in the cytosol. GTP cyclohydrolase II (EC 3.5.4.25), no gene assigned.
- 2,5-Diamino-6-hydroxy-4-(5-phosphoribosylamino)-pyrimidine + H2O + H+ -> 5-Amino-6-(5-phosphoribosylamino)uracil + Ammonium in the cytosol. diaminohydroxyphosphoribosylaminopyrimidine deaminase (EC 3.5.4.26), no gene assigned.
- 5-Amino-6-(5-phosphoribosylamino)uracil + H+ + NADPH -> 5-Amino-6-(5-phosphoribitylamino)uracil + NADP+ in the cytosol. 5-amino-6-(5-phosphoribosylamino)uracil reductase (EC 1.1.1.193), no gene assigned.
- 5-Amino-6-(5-phosphoribitylamino)uracil + H2O -> 4-(1-D-Ribitylamino)-5-aminouracil + phosphate in the cytosol. pyrimidine phosphatase (EC 3.1.3.-), no gene assigned.
- ATP + GTP -> AMP + Guanosine 3-diphosphate 5-triphosphate + H+ in the cytosol. GTP diphosphokinase (EC 2.7.6.5), encoded by (AC3_RS19455 or AC3_RS02930 or AC3_RS07100) or (AC3_RS14185 or WP_043013174.1 or WP_003453085.1 or AC3_RS02115).
- H2O + NMN -> phosphate + N-Ribosylnicotinamide in the cytosol. 5-Nucleotidase (dTMP) (EC 3.1.3.35, 3.1.3.5, 3.1.3.89), encoded by AC3_RS02865 or AC3_RS02860.

Genes: AC3_RS15865, WP_003453853.1, AC3_RS19455, AC3_RS02930, AC3_RS07100, AC3_RS14185, WP_043013174.1, WP_003453085.1, AC3_RS02115, AC3_RS02865, AC3_RS02860

Subsystem: Vitamin B2 metabolism